# Biosynthesis of amino acids - Alteromonas sp. B31-7
KEGG pathway altb01230
Organism: Alteromonas sp. B31-7 (Prokaryotes > Bacteria > other Gammaproteobacteria > Alteromonas)
Projected from a reference pathway through KEGG orthologs, so not all of it need apply to this organism.
Only part of this genome's gene assignments is listed here.
Class: Pathway map

Valine/isoleucine biosynthesis, pyruvate => valine / 2-oxobutanoate => isoleucine (module M00019, complete in this genome)
1) Pyruvate => (S)-2-Acetolactate. (S)-2-Acetolactate + CO2 <=> 2 Pyruvate (R00226, EC 2.2.1.6). Catalysed by acetolactate synthase I/III small subunit: ilvN (IUA53_17690).
2) (S)-2-Acetolactate <=> 3-Hydroxy-3-methyl-2-oxobutanoic acid (R05071, EC 1.1.1.86). Catalysed by ketol-acid reductoisomerase: ilvC (IUA53_19835).
3) 3-Hydroxy-3-methyl-2-oxobutanoic acid => (R)-2,3-Dihydroxy-3-methylbutanoate. (R)-2,3-Dihydroxy-3-methylbutanoate + NADP+ <=> 3-Hydroxy-3-methyl-2-oxobutanoic acid + NADPH + H+ (R04440, EC 1.1.1.86). Catalysed by ketol-acid reductoisomerase: ilvC.
Alternative to steps 2-3: (S)-2-Acetolactate => (R)-2,3-Dihydroxy-3-methylbutanoate. (R)-2,3-Dihydroxy-3-methylbutanoate + NADP+ <=> (S)-2-Acetolactate + NADPH + H+ (R04439, EC 1.1.1.86). Catalysed by ketol-acid reductoisomerase: ilvC.
4) (R)-2,3-Dihydroxy-3-methylbutanoate => 3-Methyl-2-oxobutanoic acid. (R)-2,3-Dihydroxy-3-methylbutanoate <=> 3-Methyl-2-oxobutanoic acid + H2O (R04441, EC 4.2.1.9). Catalysed by dihydroxy-acid dehydratase: ilvD (IUA53_19815).
5) 3-Methyl-2-oxobutanoic acid <=> L-Valine. Reaction R01214.
6) New starting compound: 2-Oxobutanoate => (S)-2-Aceto-2-hydroxybutanoate. Pyruvate + 2-Oxobutanoate <=> (S)-2-Aceto-2-hydroxybutanoate + CO2 (R08648, EC 2.2.1.6). Catalysed by acetolactate synthase I/III small subunit: ilvN.
7) (S)-2-Aceto-2-hydroxybutanoate <=> (R)-3-Hydroxy-3-methyl-2-oxopentanoate (R05069, EC 1.1.1.86). Catalysed by ketol-acid reductoisomerase: ilvC.
8) (R)-3-Hydroxy-3-methyl-2-oxopentanoate => (R)-2,3-Dihydroxy-3-methylpentanoate. (R)-2,3-Dihydroxy-3-methylpentanoate + NADP+ <=> (R)-3-Hydroxy-3-methyl-2-oxopentanoate + NADPH + H+ (R05068, EC 1.1.1.86). Catalysed by ketol-acid reductoisomerase: ilvC.
9) (R)-2,3-Dihydroxy-3-methylpentanoate => (S)-3-Methyl-2-oxopentanoic acid. (R)-2,3-Dihydroxy-3-methylpentanoate <=> (S)-3-Methyl-2-oxopentanoic acid + H2O (R05070, EC 4.2.1.9). Catalysed by dihydroxy-acid dehydratase: ilvD.
10) (S)-3-Methyl-2-oxopentanoic acid <=> L-Isoleucine. Reaction R02199.

Lysine biosynthesis, succinyl-DAP pathway, aspartate => lysine (module M00016, complete in this genome)
1) L-Aspartate => 4-Phospho-L-aspartate. ATP + L-Aspartate <=> ADP + 4-Phospho-L-aspartate (R00480, EC 2.7.2.4). Catalysed by aspartate kinase: lysC (IUA53_16535); bifunctional aspartokinase / homoserine dehydrogenase 1: thrA (IUA53_04550).
2) 4-Phospho-L-aspartate => L-Aspartate 4-semialdehyde. L-Aspartate 4-semialdehyde + Orthophosphate + NADP+ <=> 4-Phospho-L-aspartate + NADPH + H+ (R02291, EC 1.2.1.11). Catalysed by aspartate-semialdehyde dehydrogenase: IUA53_07185.
3) L-Aspartate 4-semialdehyde => (2S,4S)-4-Hydroxy-2,3,4,5-tetrahydrodipicolinate. Reaction R10147.
4) (2S,4S)-4-Hydroxy-2,3,4,5-tetrahydrodipicolinate => 2,3,4,5-Tetrahydrodipicolinate. 2,3,4,5-Tetrahydrodipicolinate + NAD+ + H2O <=> (2S,4S)-4-Hydroxy-2,3,4,5-tetrahydrodipicolinate + NADH + H+ (R04198, EC 1.17.1.8). Catalysed by 4-hydroxy-tetrahydrodipicolinate reductase: dapB (IUA53_12045). Alternatively: 2,3,4,5-Tetrahydrodipicolinate + NADP+ + H2O <=> (2S,4S)-4-Hydroxy-2,3,4,5-tetrahydrodipicolinate + NADPH + H+ (R04199, EC 1.17.1.8). Catalysed by 4-hydroxy-tetrahydrodipicolinate reductase: dapB.
5) 2,3,4,5-Tetrahydrodipicolinate => N-Succinyl-2-L-amino-6-oxoheptanedioate. Succinyl-CoA + 2,3,4,5-Tetrahydrodipicolinate + H2O <=> CoA + N-Succinyl-2-L-amino-6-oxoheptanedioate (R04365, EC 2.3.1.117). Catalysed by 2,3,4,5-tetrahydropyridine-2,6-dicarboxylate N-succinyltransferase: dapD (IUA53_15315).
6) N-Succinyl-2-L-amino-6-oxoheptanedioate => N-Succinyl-LL-2,6-diaminoheptanedioate. Reaction R04475.
7) N-Succinyl-LL-2,6-diaminoheptanedioate => LL-2,6-Diaminoheptanedioate. N-Succinyl-LL-2,6-diaminoheptanedioate + H2O <=> Succinate + LL-2,6-Diaminoheptanedioate (R02734, EC 3.5.1.18). Catalysed by succinyl-diaminopimelate desuccinylase: dapE (IUA53_06385), dapE (IUA53_11695).
8) LL-2,6-Diaminoheptanedioate <=> meso-2,6-Diaminoheptanedioate (R02735, EC 5.1.1.7). Catalysed by diaminopimelate epimerase: dapF (IUA53_01040).
9) meso-2,6-Diaminoheptanedioate => L-Lysine. meso-2,6-Diaminoheptanedioate <=> L-Lysine + CO2 (R00451, EC 4.1.1.20). Catalysed by diaminopimelate decarboxylase: lysA (IUA53_01045).

Shikimate pathway, phosphoenolpyruvate + erythrose-4P => chorismate (module M00022, complete in this genome)
1) Phosphoenolpyruvate + D-Erythrose 4-phosphate => 2-Dehydro-3-deoxy-D-arabino-heptonate 7-phosphate. Reaction R01826.
2) 2-Dehydro-3-deoxy-D-arabino-heptonate 7-phosphate => 3-Dehydroquinate. 2-Dehydro-3-deoxy-D-arabino-heptonate 7-phosphate <=> 3-Dehydroquinate + Orthophosphate (R03083, EC 4.2.3.4). Catalysed by 3-dehydroquinate synthase: aroB (IUA53_17940).
3) 3-Dehydroquinate => 3-Dehydroshikimate. 3-Dehydroquinate <=> 3-Dehydroshikimate + H2O (R03084, EC 4.2.1.10). Catalysed by 3-dehydroquinate dehydratase II: aroQ (IUA53_19360).
4) 3-Dehydroshikimate => Shikimate. Shikimate + NADP+ <=> 3-Dehydroshikimate + NADPH + H+ (R02413, EC 1.1.1.25). Catalysed by shikimate dehydrogenase: aroE (IUA53_00145).
5) Shikimate => Shikimate 3-phosphate. ATP + Shikimate <=> ADP + Shikimate 3-phosphate (R02412, EC 2.7.1.71). Catalysed by shikimate kinase: aroK (IUA53_17935).
6) Shikimate 3-phosphate => 5-O-(1-Carboxyvinyl)-3-phosphoshikimate. Phosphoenolpyruvate + Shikimate 3-phosphate <=> Orthophosphate + 5-O-(1-Carboxyvinyl)-3-phosphoshikimate (R03460, EC 2.5.1.19). Catalysed by 3-phosphoshikimate 1-carboxyvinyltransferase: aroA (IUA53_10335).
7) 5-O-(1-Carboxyvinyl)-3-phosphoshikimate => Chorismate. 5-O-(1-Carboxyvinyl)-3-phosphoshikimate <=> Chorismate + Orthophosphate (R01714, EC 4.2.3.5). Catalysed by chorismate synthase: aroC (IUA53_13425).

Threonine biosynthesis, aspartate => homoserine => threonine (module M00018, complete in this genome)
1) L-Aspartate => 4-Phospho-L-aspartate. Reaction R00480 (lysC, thrA), as in step 1 of module M00016.
2) 4-Phospho-L-aspartate => L-Aspartate 4-semialdehyde. Reaction R02291 (IUA53_07185), as in step 2 of module M00016.
3) L-Aspartate 4-semialdehyde => L-Homoserine. L-Homoserine + NAD+ <=> L-Aspartate 4-semialdehyde + NADH + H+ (R01773, EC 1.1.1.3). Catalysed by bifunctional aspartokinase / homoserine dehydrogenase 1: thrA. Alternatively: L-Homoserine + NADP+ <=> L-Aspartate 4-semialdehyde + NADPH + H+ (R01775, EC 1.1.1.3). Catalysed by bifunctional aspartokinase / homoserine dehydrogenase 1: thrA.
4) L-Homoserine => O-Phospho-L-homoserine. ATP + L-Homoserine <=> ADP + O-Phospho-L-homoserine (R01771, EC 2.7.1.39). Catalysed by homoserine kinase: thrB (IUA53_04555).
5) O-Phospho-L-homoserine => L-Threonine. O-Phospho-L-homoserine + H2O <=> L-Threonine + Orthophosphate (R01466, EC 4.2.3.1). Catalysed by threonine synthase: thrC (IUA53_04560).

Pentose phosphate pathway, non-oxidative phase, fructose-6P => ribose-5P (module M00007, complete in this genome)
1) D-Fructose 6-phosphate + D-Glyceraldehyde 3-phosphate <=> D-Erythrose 4-phosphate + D-Xylulose 5-phosphate (R01067, EC 2.2.1.1). Catalysed by transketolase: tkt (IUA53_05375), tkt (IUA53_16140).
2) D-Erythrose 4-phosphate + D-Fructose 6-phosphate <=> Sedoheptulose 7-phosphate + D-Glyceraldehyde 3-phosphate. Sedoheptulose 7-phosphate + D-Glyceraldehyde 3-phosphate <=> D-Erythrose 4-phosphate + D-Fructose 6-phosphate (R08575, EC 2.2.1.2). Catalysed by transaldolase: tal (IUA53_04580), tal (IUA53_05355).
3) Sedoheptulose 7-phosphate + D-Glyceraldehyde 3-phosphate <=> D-Ribose 5-phosphate + D-Xylulose 5-phosphate (R01641, EC 2.2.1.1). Catalysed by transketolase: tkt.
4) D-Xylulose 5-phosphate <=> D-Ribulose 5-phosphate. D-Ribulose 5-phosphate <=> D-Xylulose 5-phosphate (R01529, EC 5.1.3.1). Catalysed by ribulose-phosphate 3-epimerase: rpe (IUA53_17970).
5) D-Ribulose 5-phosphate <=> D-Ribose 5-phosphate. D-Ribose 5-phosphate <=> D-Ribulose 5-phosphate (R01056, EC 5.3.1.6). Catalysed by ribose 5-phosphate isomerase A: rpiA (IUA53_05050).

Serine biosynthesis, glycerate-3P => serine (module M00020, complete in this genome)
1) 3-Phospho-D-glycerate <=> 3-Phosphonooxypyruvate. 3-Phospho-D-glycerate + NAD+ <=> 3-Phosphonooxypyruvate + NADH + H+ (R01513, EC 1.1.1.95). Catalysed by D-3-phosphoglycerate dehydrogenase / 2-oxoglutarate reductase: serA (IUA53_05045).
2) 3-Phosphonooxypyruvate <=> O-Phospho-L-serine. O-Phospho-L-serine + 2-Oxoglutarate <=> 3-Phosphonooxypyruvate + L-Glutamate (R04173, EC 2.6.1.52). Catalysed by phosphoserine aminotransferase: serC (IUA53_10340).
3) O-Phospho-L-serine => L-Serine. O-Phospho-L-serine + H2O <=> L-Serine + Orthophosphate (R00582, EC 3.1.3.3). Catalysed by phosphoserine phosphatase: serB (IUA53_06590).

Citrate cycle, first carbon oxidation, oxaloacetate => 2-oxoglutarate (module M00010, complete in this genome)
1) Oxaloacetate + Acetyl-CoA => Citrate. Citrate + CoA <=> Acetyl-CoA + H2O + Oxaloacetate (R00351, EC 2.3.3.5). Catalysed by 2-methylcitrate synthase: prpC (IUA53_04405).
2) Citrate => Isocitrate. Citrate <=> cis-Aconitate + H2O (R01325, EC 4.2.1.3). Catalysed by aconitate hydratase A / 2-methylisocitrate dehydratase: acnA (IUA53_18245). Then: Isocitrate <=> cis-Aconitate + H2O (R01900, EC 4.2.1.3). Catalysed by aconitate hydratase A / 2-methylisocitrate dehydratase: acnA. Alternatively: Citrate <=> Isocitrate (R01324, EC 4.2.1.3). Catalysed by aconitate hydratase A / 2-methylisocitrate dehydratase: acnA.
3) Isocitrate => 2-Oxoglutarate. Reaction R01899 then R00268 or R00267 or R00709.

Methionine biosynthesis, aspartate => homoserine => methionine (module M00017, partly present)
1) L-Aspartate => 4-Phospho-L-aspartate. Reaction R00480 (lysC, thrA), as in step 1 of module M00016.
2) 4-Phospho-L-aspartate => L-Aspartate 4-semialdehyde. Reaction R02291 (IUA53_07185), as in step 2 of module M00016.
3) L-Aspartate 4-semialdehyde => L-Homoserine. Reaction R01773 (thrA), as in step 3 of module M00018. Alternatively: Reaction R01775 (thrA), as in step 3 of module M00018.
4) L-Homoserine => O-Succinyl-L-homoserine. Succinyl-CoA + L-Homoserine <=> CoA + O-Succinyl-L-homoserine (R01777, EC 2.3.1.46). Catalysed by homoserine O-succinyltransferase/O-acetyltransferase: metA (IUA53_14720).
5) O-Succinyl-L-homoserine => L-Cystathionine. Reaction R03260.
6) From the product of step 3: L-Homoserine => O-Phospho-L-homoserine. Reaction R01771 (thrB), as in step 4 of module M00018.
7) O-Phospho-L-homoserine => L-Cystathionine. Reaction R13363.
8) L-Cystathionine => L-Homocysteine. Reaction R01286.
9) L-Homocysteine => L-Methionine. 5-Methyltetrahydrofolate + L-Homocysteine <=> Tetrahydrofolate + L-Methionine (R00946, EC 2.1.1.13). Catalysed by 5-methyltetrahydrofolate--homocysteine methyltransferase: metH (IUA53_14710). Alternatively: 5-Methyltetrahydropteroyltri-L-glutamate + L-Homocysteine <=> Tetrahydropteroyltri-L-glutamate + L-Methionine (R04405, EC 2.1.1.14). Catalysed by 5-methyltetrahydropteroyltriglutamate--homocysteine methyltransferase: IUA53_10665.

Ornithine biosynthesis, glutamate => ornithine (module M00028, partly present)
1) L-Glutamate => N-Acetyl-L-glutamate. Acetyl-CoA + L-Glutamate <=> CoA + N-Acetyl-L-glutamate (R00259, EC 2.3.1.1). Catalysed by amino-acid N-acetyltransferase: argA (IUA53_17865).
2) N-Acetyl-L-glutamate => N-Acetyl-L-glutamate 5-phosphate. ATP + N-Acetyl-L-glutamate <=> ADP + N-Acetyl-L-glutamate 5-phosphate (R02649, EC 2.7.2.8). Catalysed by acetylglutamate kinase: argB (IUA53_17845).
3) N-Acetyl-L-glutamate 5-phosphate => N-Acetyl-L-glutamate 5-semialdehyde. N-Acetyl-L-glutamate 5-semialdehyde + Orthophosphate + NADP+ <=> N-Acetyl-L-glutamate 5-phosphate + NADPH + H+ (R03443, EC 1.2.1.38). Catalysed by N-acetyl-gamma-glutamyl-phosphate reductase: argC (IUA53_17840).
4) N-Acetyl-L-glutamate 5-semialdehyde => N-Acetylornithine. Reaction R02283.
5) N-Acetylornithine => L-Ornithine. Reaction R00669 or R02282.

Isoleucine biosynthesis, pyruvate => 2-oxobutanoate (module M00535, partly present)
1) Pyruvate => (R)-2-Methylmalate. Reaction R07399.
2) (R)-2-Methylmalate => 2-Methylmaleate. (R)-2-Methylmalate <=> 2-Methylmaleate + H2O (R03896, EC 4.2.1.35). Catalysed by 3-isopropylmalate/(R)-2-methylmalate dehydratase large subunit: leuC (IUA53_15630); 3-isopropylmalate/(R)-2-methylmalate dehydratase small subunit: leuD (IUA53_15635).
3) 2-Methylmaleate => D-erythro-3-Methylmalate. 2-Methylmaleate + H2O <=> D-erythro-3-Methylmalate (R03898, EC 4.2.1.35). Catalysed by 3-isopropylmalate/(R)-2-methylmalate dehydratase large subunit: leuC; 3-isopropylmalate/(R)-2-methylmalate dehydratase small subunit: leuD.
4) D-erythro-3-Methylmalate => 2-Oxobutanoate. 2-Oxobutanoate + CO2 + NADH + H+ <=> D-erythro-3-Methylmalate + NAD+ (R00994, EC 1.1.1.85). Catalysed by 3-isopropylmalate dehydrogenase: leuB (IUA53_15625).

Phenylalanine biosynthesis, chorismate => phenylpyruvate => phenylalanine (module M00024, partly present)
1) Chorismate <=> Prephenate (R01715, EC 5.4.99.5). Catalysed by chorismate mutase / prephenate dehydratase: pheA (IUA53_12830); chorismate mutase / prephenate dehydrogenase: tyrA (IUA53_12835).
2) Prephenate => Phenylpyruvate. Prephenate <=> Phenylpyruvate + H2O + CO2 (R01373, EC 4.2.1.51). Catalysed by chorismate mutase / prephenate dehydratase: pheA.
3) Phenylpyruvate => L-Phenylalanine. Reaction R00694.

Further reactions
N-(L-Arginino)succinate => L-Arginine + Fumarate. N-(L-Arginino)succinate <=> Fumarate + L-Arginine (R01086, EC 4.3.2.1). Catalysed by argininosuccinate lyase: argH (IUA53_17860).
3-Phospho-D-glycerate <=> 2-Phospho-D-glycerate. 2-Phospho-D-glycerate <=> 3-Phospho-D-glycerate (R01518, EC 5.4.2.11). Catalysed by 2,3-bisphosphoglycerate-dependent phosphoglycerate mutase: gpmA (IUA53_18250).
2-Phospho-D-glycerate <=> Phosphoenolpyruvate. 2-Phospho-D-glycerate <=> Phosphoenolpyruvate + H2O (R00658, EC 4.2.1.11). Catalysed by enolase 1/2/3: eno (IUA53_15605).
Phosphoenolpyruvate => Pyruvate. ATP + Pyruvate <=> ADP + Phosphoenolpyruvate (R00200, EC 2.7.1.40). Catalysed by pyruvate kinase: pyk (IUA53_07650).
L-Threonine => 2-Oxobutanoate. L-Threonine <=> 2-Oxobutanoate + Ammonia (R00996, EC 4.3.1.19). Catalysed by threonine dehydratase: IUA53_03175.
Indoleglycerol phosphate => L-Tryptophan. L-Serine + Indoleglycerol phosphate <=> L-Tryptophan + D-Glyceraldehyde 3-phosphate + H2O (R02722, EC 4.2.1.20). Catalysed by tryptophan synthase alpha chain: trpA (IUA53_12225).
D-Fructose 6-phosphate <=> D-Fructose 1,6-bisphosphate. ATP + D-Fructose 6-phosphate <=> ADP + D-Fructose 1,6-bisphosphate (R00756, EC 2.7.1.11). Catalysed by 6-phosphofructokinase 1: IUA53_09245.
L-Glutamate => L-Glutamyl 5-phosphate. ATP + L-Glutamate <=> ADP + L-Glutamyl 5-phosphate (R00239, EC 2.7.2.11). Catalysed by glutamate 5-kinase: proB (IUA53_08730), proB (IUA53_19880).
Prephenate => 3-(4-Hydroxyphenyl)pyruvate. Prephenate + NAD+ <=> 3-(4-Hydroxyphenyl)pyruvate + CO2 + NADH + H+ (R01728, EC 1.3.1.12). Catalysed by chorismate mutase / prephenate dehydrogenase: tyrA.
L-Arogenate => L-Phenylalanine. L-Arogenate <=> L-Phenylalanine + H2O + CO2 (R00691, EC 4.2.1.51). Catalysed by chorismate mutase / prephenate dehydratase: pheA.
L-Serine => O-Acetyl-L-serine. L-Serine + Acetyl-CoA <=> O-Acetyl-L-serine + CoA (R00586, EC 2.3.1.30). Catalysed by serine O-acetyltransferase: cysE (IUA53_01020), cysE (IUA53_06175).
5-(5-Phospho-D-ribosylaminoformimino)-1-(5-phosphoribosyl)-imidazole-4-carboxamide <=> N-(5'-Phospho-D-1'-ribulosylformimino)-5-amino-1-(5''-phospho-D-ribosyl)-4-imidazolecarboxamide (R04640, EC 5.3.1.16). Catalysed by phosphoribosylformimino-5-aminoimidazole carboxamide ribotide isomerase: hisA (IUA53_06900).
N-(5'-Phospho-D-1'-ribulosylformimino)-5-amino-1-(5''-phospho-D-ribosyl)-4-imidazolecarboxamide => D-erythro-1-(Imidazol-4-yl)glycerol 3-phosphate. N-(5'-Phospho-D-1'-ribulosylformimino)-5-amino-1-(5''-phospho-D-ribosyl)-4-imidazolecarboxamide + L-Glutamine <=> D-erythro-1-(Imidazol-4-yl)glycerol 3-phosphate + 1-(5'-Phosphoribosyl)-5-amino-4-imidazolecarboxamide + L-Glutamate (R04558, EC 4.3.2.10). Catalysed by imidazole glycerol-phosphate synthase subunit HisF: hisF (IUA53_06895); imidazole glycerol-phosphate synthase subunit HisH: hisH (IUA53_06905).
D-erythro-1-(Imidazol-4-yl)glycerol 3-phosphate => 3-(Imidazol-4-yl)-2-oxopropyl phosphate. D-erythro-1-(Imidazol-4-yl)glycerol 3-phosphate <=> 3-(Imidazol-4-yl)-2-oxopropyl phosphate + H2O (R03457, EC 4.2.1.19). Catalysed by imidazoleglycerol-phosphate dehydratase / histidinol-phosphatase: hisB (IUA53_06910).
L-Histidinol phosphate => L-Histidinol. L-Histidinol phosphate + H2O <=> L-Histidinol + Orthophosphate (R03013, EC 3.1.3.15). Catalysed by imidazoleglycerol-phosphate dehydratase / histidinol-phosphatase: hisB.
3-Methyl-2-oxobutanoic acid => alpha-Isopropylmalate. alpha-Isopropylmalate + CoA <=> Acetyl-CoA + 3-Methyl-2-oxobutanoic acid + H2O (R01213, EC 2.3.3.13). Catalysed by 2-isopropylmalate synthase: leuA (IUA53_15620).
alpha-Isopropylmalate => (2R,3S)-3-Isopropylmalate. (2R,3S)-3-Isopropylmalate <=> alpha-Isopropylmalate (R10170, EC 4.2.1.33). Catalysed by 3-isopropylmalate/(R)-2-methylmalate dehydratase large subunit: leuC; 3-isopropylmalate/(R)-2-methylmalate dehydratase small subunit: leuD.
(2R,3S)-3-Isopropylmalate => 4-Methyl-2-oxopentanoate. (2R,3S)-3-Isopropylmalate + NAD+ <=> 4-Methyl-2-oxopentanoate + CO2 + NADH + H+ (R10052, EC 1.1.1.85). Catalysed by 3-isopropylmalate dehydrogenase: leuB.
L-Aspartate => L-Asparagine. ATP + L-Aspartate + L-Glutamine + H2O <=> AMP + Diphosphate + L-Asparagine + L-Glutamate (R00578, EC 6.3.5.4). Catalysed by asparagine synthase (glutamine-hydrolysing): asnB (IUA53_05965), asnB (IUA53_13090).
L-Glutamate => L-Glutamine. ATP + L-Glutamate + Ammonia <=> ADP + Orthophosphate + L-Glutamine (R00253, EC 6.3.1.2). Catalysed by glutamine synthetase: glnA (IUA53_04175).
L-Glutamine => L-Glutamate. 2 L-Glutamate + NADP+ <=> L-Glutamine + 2-Oxoglutarate + NADPH + H+ (R00114, EC 1.4.1.13). Catalysed by glutamate synthase (NADPH) large chain: gltB (IUA53_04360).
L-Serine => Pyruvate. L-Serine <=> Pyruvate + Ammonia (R00220, EC 4.3.1.19). Catalysed by threonine dehydratase: IUA53_03175.
L-Histidinol => L-Histidine. L-Histidinol + 2 NAD+ + H2O <=> L-Histidine + 2 NADH + 2 H+ (R01158, EC 1.1.1.23). Catalysed by histidinol dehydrogenase: hisD (IUA53_06920).

Modules complete in this genome
Valine/isoleucine biosynthesis, pyruvate => valine / 2-oxobutanoate => isoleucine (M00019)
Serine biosynthesis, glycerate-3P => serine (M00020)
Cysteine biosynthesis, serine => cysteine (M00021)
Shikimate pathway, phosphoenolpyruvate + erythrose-4P => chorismate (M00022)
Tryptophan biosynthesis, chorismate => tryptophan (M00023)
Citrate cycle, first carbon oxidation, oxaloacetate => 2-oxoglutarate (M00010)
Glycolysis, core module involving three-carbon compounds (M00002)
Pentose phosphate pathway, non-oxidative phase, fructose-6P => ribose-5P (M00007)
Proline biosynthesis, glutamate => proline (M00015)
Lysine biosynthesis, succinyl-DAP pathway, aspartate => lysine (M00016)
Threonine biosynthesis, aspartate => homoserine => threonine (M00018)
Isoleucine biosynthesis, threonine => 2-oxobutanoate => isoleucine (M00570)
Leucine biosynthesis, 2-oxoisovalerate => 2-oxoisocaproate (M00432)
